Cofactor and Prosthetic Group Biosynthesis in Roseobacter litoralis
Subsystem of Roseobacter-litoralis-strain-B14-M9 (27410/27410-2020-group-project-group11_-roseobacter), a genome-scale metabolic model of Roseobacter litoralis. It holds 136 reactions and 110 genes.
The model file names no subsystems; reactions are grouped by the subsystem or pathway that their identifiers have in BiGG, VMH, KEGG or MetaCyc, so a group may be only a fragment of its pathway.

- Apoprotein + CoA => Acyl carrier protein + H+ + Adenosine 3',5'-bisphosphate in the cytosol. Acyl-carrier protein synthase (EC 2.7.8.7), encoded by WP_187429077.1.
- Chorismate + L-Glutamine => 4-amino-4-deoxychorismate + L-Glutamate in the cytosol. 4-amino-4-deoxychorismate synthase (EC 2.6.1.85), encoded by WP_187429293.1 or WP_187429924.1.
- 4-amino-4-deoxychorismate => 4-Aminobenzoate + H+ + Pyruvate in the cytosol. 4-aminobenzoate synthase (EC 4.1.3.38), encoded by WP_187429277.1 or WP_187429293.1.
- 4-Aminobenzoate + 6-hydroxymethyl-dihydropterin pyrophosphate => Dihydropteroate + Diphosphate in the cytosol. Dihydropteroate synthase (EC 2.5.1.15), encoded by WP_187431163.1.
- ATP + Dihydropteroate + L-Glutamate => ADP + 7,8-Dihydrofolate + H+ + Phosphate in the cytosol. Dihydrofolate synthase (EC 6.3.2.17), encoded by WP_187429318.1 or WP_187431163.1.
- 7,8-Dihydrofolate + H+ + NADPH <=> NADP+ + 5,6,7,8-Tetrahydrofolate in the cytosol. Dihydrofolate reductase (EC 1.5.1.3), no gene assigned.
- Glyceraldehyde 3-phosphate + H+ + Pyruvate => CO2 + 1-deoxy-D-xylulose 5-phosphate in the cytosol. 1-deoxy-D-xylulose 5-phosphate synthase (EC 2.2.1.7), encoded by WP_187429132.1 or WP_187429536.1.
- 1-deoxy-D-xylulose 5-phosphate + H+ + NADPH => 2-C-methyl-D-erythritol 4-phosphate + NADP+ in the cytosol. 1-deoxy-D-xylulose reductoisomerase (EC 1.1.1.267), encoded by WP_187430056.1.
- 2-C-methyl-D-erythritol 4-phosphate + CTP + H+ => 4-(cytidine 5'-diphospho)-2-C-methyl-D-erythritol + Diphosphate in the cytosol. 2-C-methyl-D-erythritol 4-phosphate cytidylyltransferase (EC 2.7.7.60), encoded by WP_187431873.1.
- 4-(cytidine 5'-diphospho)-2-C-methyl-D-erythritol + ATP => 2-phospho-4-(cytidine 5'-diphospho)-2-C-methyl-D-erythritol + ADP + H+ in the cytosol. 4-(cytidine 5'-diphospho)-2-C-methyl-D-erythritol kinase (EC 2.7.1.148), encoded by WP_187432159.1.
- 2-phospho-4-(cytidine 5'-diphospho)-2-C-methyl-D-erythritol => 2-C-methyl-D-erythritol 2,4-cyclodiphosphate + CMP in the cytosol. 2-C-methyl-D-erythritol 2,4-cyclodiphosphate synthase (EC 4.6.1.12), encoded by WP_187431874.1.
- 2-C-methyl-D-erythritol 2,4-cyclodiphosphate + NADH => 1-hydroxy-2-methyl-2-(E)-butenyl 4-diphosphate + H2O + NAD+ in the cytosol. 2C-methyl-D-erythritol 2,4 cyclodiphosphate dehydratase, encoded by WP_187431607.1.
- H+ + 1-hydroxy-2-methyl-2-(E)-butenyl 4-diphosphate + NADH => Dimethylallyl diphosphate + H2O + NAD+ in the cytosol. 1-hydroxy-2-methyl-2-(E)-butenyl 4-diphosphate reductase (dmpp) (EC 1.17.1.2), encoded by WP_187429070.1 or WP_187429415.1.
- Dimethylallyl diphosphate + Isopentenyl diphosphate => Geranyl diphosphate + Diphosphate in the cytosol. Dimethylallyltranstransferase (EC 2.5.1.1), encoded by WP_187429133.1 or WP_187429528.1 or WP_187432160.1.
- Geranyl diphosphate + Isopentenyl diphosphate => Farnesyl diphosphate + Diphosphate in the cytosol. Geranyltranstransferase (EC 2.5.1.10), encoded by WP_187428142.1 or WP_187429133.1 or WP_187429528.1 or WP_187432160.1.
- Farnesyl diphosphate + 5 Isopentenyl diphosphate => All-trans-Octaprenyl diphosphate + 5 Diphosphate in the cytosol. Octaprenyl pyrophosphate synthase (EC 2.5.1.90), encoded by WP_187432160.1.
- 1,4-Dihydroxy-2-naphthoate + H+ + All-trans-Octaprenyl diphosphate => 2-Demethylmenaquinol 8 + CO2 + Diphosphate in the cytosol. 1,4-dihydroxy-2-naphthoate octaprenyltransferase (EC 2.5.1.74), no gene assigned.
- 2-Demethylmenaquinol 8 + S-Adenosyl-L-methionine => S-Adenosyl-L-homocysteine + H+ + Menaquinol 8 in the cytosol. S-adenosylmethione:2-demthylmenaquinole methyltransferase (menaquinone 8) (EC 2.1.1.163), encoded by WP_187431714.1.
- 4-Hydroxybenzoate + All-trans-Octaprenyl diphosphate => 3-Octaprenyl-4-hydroxybenzoate + Diphosphate in the cytosol. Hydroxybenzoate octaprenyltransferase (EC 2.5.1.39), encoded by WP_187431044.1.
- 3-Octaprenyl-4-hydroxybenzoate + H+ => 2-Octaprenylphenol + CO2 in the cytosol. Octaprenyl-hydroxybenzoate decarboxylase (EC 4.1.1.98), no gene assigned.
- 2-Octaprenylphenol + 0.5 O2 => 2-Octaprenyl-6-hydroxyphenol in the cytosol. 2-Octaprenylphenol hydroxylase, encoded by WP_187431713.1.
- Farnesyl diphosphate + 8 Isopentenyl diphosphate => 8 Diphosphate + Undecaprenyl diphosphate in the cytosol. Undecaprenyl diphosphate synthase (EC 2.5.1, 2.5.1.31, 2.5.1.), encoded by WP_187430118.1.
- Isopentenyl diphosphate <=> Dimethylallyl diphosphate in the cytosol. Isopentenyl-diphosphate D-isomerase (EC 5.3.3.2), encoded by WP_187428115.1.
- H+ + 1-hydroxy-2-methyl-2-(E)-butenyl 4-diphosphate + NADH => H2O + Isopentenyl diphosphate + NAD+ in the cytosol. 1-hydroxy-2-methyl-2-(E)-butenyl 4-diphosphate reductase (ipdp) (EC 1.17.1.2), encoded by WP_187429070.1 or WP_187429415.1.
- 2-C-methyl-D-erythritol 2,4-cyclodiphosphate + 2 Flavodoxin reduced + H+ => 2 Flavodoxin semi oxidized + 1-hydroxy-2-methyl-2-(E)-butenyl 4-diphosphate + H2O in the cytosol. 2C-methyl-D-erythritol 2,4 cyclodiphosphate dehydratase, encoded by WP_187431607.1.
- 1-deoxy-D-xylulose 5-phosphate + NAD+ + O-Phospho-4-hydroxy-L-threonine => CO2 + H+ + 2 H2O + NADH + Pyridoxine 5'-phosphate + Phosphate in the cytosol. Pyridoxine 5'-phosphate synthase, encoded by WP_187430381.1 or (WP_187429075.1 and WP_187430381.1).
- O2 + Pyridoxine 5'-phosphate => Hydrogen peroxide + Pyridoxal 5'-phosphate in the cytosol. Pyridoxine 5'-phosphate oxidase (EC 1.4.3.5), encoded by WP_187429946.1.
- D-Alanine + Pyridoxal 5'-phosphate => Pyridoxamine 5'-phosphate + Pyruvate in the cytosol. D-alanine transaminase, encoded by WP_187428005.1.
- H2O + Pyridoxamine 5'-phosphate => Phosphate + Pyridoxamine in the cytosol. Hypothetical enyme (EC 3.1.3.74), encoded by WP_187431654.1.
- H2O + O2 + Pyridoxamine 5'-phosphate => Hydrogen peroxide + Ammonium + Pyridoxal 5'-phosphate in the cytosol. Pyridoxamine 5'-phosphate oxidase (EC 1.4.3.5), encoded by WP_187429946.1.
- L-Alanine + Pyridoxal 5'-phosphate => Pyridoxamine 5'-phosphate + Pyruvate in the cytosol. Alanine transaminase, encoded by WP_187428005.1.
- H2O + Pyridoxal 5'-phosphate => Phosphate + Pyridoxal in the cytosol. Pyridoxal 5-phosphate phosphatase (EC 3.1.3.74), encoded by WP_187431654.1.
- ATP + Pyridoxal => ADP + H+ + Pyridoxal 5'-phosphate in the cytosol. Pyridoxal kinase (EC 2.7.1.35), no gene assigned.
- H2O + Pyridoxine 5'-phosphate => Phosphate + Pyridoxine in the cytosol. Pyridoxine 5-phosphate phosphatase (EC 3.1.3.74), encoded by WP_187431654.1.
- ATP + L-Cysteine + 1-deoxy-D-xylulose 5-phosphate + L-Tyrosine => 4-Methyl-5-(2-phosphoethyl)-thiazole + L-Alanine + AMP + CO2 + H+ + H2O + Diphosphate + 4-Hydroxy-benzyl alcohol in the cytosol. Thiazole phosphate synthesis, encoded by WP_187429046.1 or WP_187429357.1 or WP_187430176.1.
- 2-Methyl-4-amino-5-hydroxymethylpyrimidine diphosphate + 4-Methyl-5-(2-phosphoethyl)-thiazole + H+ => Diphosphate + Thiamin monophosphate in the cytosol. Thiamine-phosphate diphosphorylase (EC 2.5.1.3), encoded by WP_187430619.1.
- ATP + Thiamin monophosphate => ADP + Thiamine diphosphate in the cytosol. Thiamine-phosphate kinase (EC 2.7.4.16), no gene assigned.
- ATP + Dehydroglycine + 1-deoxy-D-xylulose 5-phosphate + H+ + IscS with bound sulfur + NADPH => 4-Methyl-5-(2-phosphoethyl)-thiazole + AMP + CO2 + 2 H2O + IscS sulfur acceptor protein + NADP+ + Diphosphate in the cytosol. Thiazole phosphate synthesis, encoded by WP_187430176.1 or (WP_187428956.1 and WP_187430176.1) or (WP_187428956.1 and WP_187430649.1).
- L-Cysteine + IscS sulfur acceptor protein => L-Alanine + IscS with bound sulfur in the cytosol. ISC Cysteine desulfuration, encoded by WP_187430176.1 or WP_187430649.1.
- [2Fe-1S] desulfurated iron-sulfur cluster + IscS with bound sulfur + IscU scaffold protein => 4 H+ + IscS sulfur acceptor protein + IscU with bound [2Fe-2S] cluster in the cytosol. ISC [2Fe-2S] regeneration, encoded by WP_187430176.1 or WP_187430649.1.
- FADH2 + 2 Fe2+ + 2 IscS with bound sulfur + IscU with bound [2Fe-2S] cluster => FAD + 6 H+ + 2 IscS sulfur acceptor protein + IscU with two bound [2Fe-2S] clusters in the cytosol. ISC [2Fe-2S] Synthesis II, encoded by WP_187430176.1 or WP_187430649.1.
- FADH2 + 2 H+ + IscU with two bound [2Fe-2S] clusters => FAD + IscU with bound [4Fe-4S] cluster in the cytosol. ISC [4Fe-4S] Reduction, encoded by WP_187430176.1 or WP_187430649.1.
- 4 H+ + IscU with bound [4Fe-4S] cluster => [4Fe-4S] iron-sulfur cluster + IscU scaffold protein in the cytosol. ISC [4Fe-4S] Transfer, encoded by WP_187430176.1 or WP_187430426.1 or WP_187430649.1.
- [4Fe-4S] iron-sulfur cluster + 2 S-Adenosyl-L-methionine + H+ + NAD+ + Octanoate (protein bound) => [2Fe-2S] iron-sulfur cluster + 2 5'-Deoxyadenosine + 2 Fe2+ + Lipoate (protein bound) + 2 L-Methionine + NADH in the cytosol. Lipoate synthase, encoded by WP_187431881.1.
- [2Fe-2S] iron-sulfur cluster + S-Adenosyl-L-methionine + Dethiobiotin => [2Fe-1S] desulfurated iron-sulfur cluster + Biotin + 5'-Deoxyadenosine + H+ + L-Methionine in the cytosol. Biotin synthase, no gene assigned.
- [2Fe-1S] desulfurated iron-sulfur cluster + ATP + H2O + SufBCD scaffold complex + SufSE with bound sulfur => ADP + 5 H+ + Phosphate + SufBCD with bound [2Fe-2S] cluster + SufSE sulfur acceptor complex in the cytosol. SUF [2Fe-2S] regeneration, encoded by (WP_187430108.1 and WP_187430651.1 and WP_187430652.1) or (WP_187430108.1 and WP_187430651.1 and WP_187430652.1 and WP_187430655.1) or (WP_187430108.1 and WP_187430651.1 and WP_187430652.1 and WP_187430663.1) or (WP_187430108.1 and WP_187430651.1 and WP_187430652.1 and WP_187430655.1 and WP_187430663.1).
- ATP + FADH2 + 2 Fe2+ + H2O + SufBCD with bound [2Fe-2S] cluster + 2 SufSE with bound sulfur => ADP + FAD + 7 H+ + Phosphate + SufBCD with two bound [2Fe-2S] clusters + 2 SufSE sulfur acceptor complex in the cytosol. SUF [2Fe-2S] Synthesis II, encoded by (WP_187430108.1 and WP_187430651.1 and WP_187430652.1) or (WP_187430108.1 and WP_187430651.1 and WP_187430652.1 and WP_187430655.1) or (WP_187430108.1 and WP_187430651.1 and WP_187430652.1 and WP_187430663.1) or (WP_187430108.1 and WP_187430651.1 and WP_187430652.1 and WP_187430655.1 and WP_187430663.1).
- FADH2 + 2 H+ + SufBCD with two bound [2Fe-2S] clusters => FAD + SufBCD with bound [4Fe-4S] cluster in the cytosol. SUF [4Fe-4S] Reduction, encoded by (WP_187430651.1 and WP_187430652.1) or (WP_187430651.1 and WP_187430652.1 and WP_187430663.1).
- 4 H+ + SufBCD with bound [4Fe-4S] cluster => [4Fe-4S] iron-sulfur cluster + SufBCD scaffold complex in the cytosol. SUF [4Fe-4S] Transfer, encoded by WP_187430426.1 and WP_187430651.1 and WP_187430652.1 and WP_187430663.1.
- L-Cysteine + SufSE sulfur acceptor complex => L-Alanine + SufSE with bound sulfur in the cytosol. SUF Cysteine desulfuration, encoded by WP_187430108.1 or (WP_187430108.1 and WP_187430655.1).
- 4 H+ + SufBCD with bound [2Fe-2S] cluster => [2Fe-2S] iron-sulfur cluster + SufBCD scaffold complex in the cytosol. SUF [2Fe-2S] Transfer, encoded by WP_187430426.1 and WP_187430651.1 and WP_187430652.1 and WP_187430663.1.
- Dethiobiotin + 2 Sulfur <=> Biotin + Hydrogen sulfide in the cytosol. Biotin synthase (EC 2.8.1.6), no gene assigned.
- 5'-Deoxyadenosine + H2O => 5'-deoxyribose + Adenine in the cytosol. 5'-deoxyadenosine nuclosidase, no gene assigned.
- Fe2+ + Protoporphyrin => 2 H+ + Protoheme in the cytosol. Ferrochelatase (EC 4.99.1.1), encoded by WP_187428446.1.
- Fe2+ + Sirohydrochlorin => 3 H+ + Siroheme in the cytosol. Sirohydrochlorin ferrochelatase (EC 4.99.1.4), encoded by WP_187428084.1 or WP_187430418.1 or WP_187431283.1.
- 4 H+ + IscU with bound [2Fe-2S] cluster => [2Fe-2S] iron-sulfur cluster + IscU scaffold protein in the cytosol. ISC [2Fe-2S] Transfer, encoded by WP_187430176.1 or WP_187430426.1 or WP_187430649.1.
- IscS with bound sulfur + MoaD Protein with bound AMP + NADH => AMP + IscS sulfur acceptor protein + MoaD Protein with thiocarboxylate + NAD+ in the cytosol. MoaD sulfuration (nadh, assumed), encoded by WP_187430176.1 or WP_187430649.1 or (WP_187430176.1 and WP_187431048.1).
- Cyclic pyranopterin monophosphate + Cu2+ + 2 MoaD Protein with thiocarboxylate => 5 H+ + 2 MoaD Protein with carboxylate + Molybdopterin in the cytosol. Molybdopterin synthase, encoded by WP_187431047.1 or (WP_187431047.1 and WP_187431048.1).
- ATP + H+ + MoaD Protein with carboxylate => MoaD Protein with bound AMP + Diphosphate in the cytosol. Molybdopterin synthase sulfurylase, no gene assigned.
- ATP + H+ + Molybdopterin => Adenylated molybdopterin + Diphosphate in the cytosol. Molybdopterin adenylyltransferase (EC 2.7.7.75), encoded by WP_187431325.1.
- Molybdenum cofactor + Adenylated molybdopterin => AMP + Bis-molybdenum cofactor + Cu2+ in the cytosol. Bis-molybdenum cofactor synthase, encoded by WP_187429920.1 or WP_187431346.1.
- Bis-molybdenum cofactor + GTP + H+ => Bis-molybdopterin mono-guanine dinucleotide + Diphosphate in the cytosol. Bis-molybdopterin guanine dinucleotide synthase (single GDP), encoded by WP_187431312.1 or WP_187431313.1 or WP_187431314.1 or (WP_187431312.1 and WP_187431313.1).
- Bis-molybdopterin mono-guanine dinucleotide + GTP + H+ => Bis-molybdopterin guanine dinucleotide + Diphosphate in the cytosol. Bis-molybdopterin guanine dinucleotide synthase, encoded by WP_187431312.1 or WP_187431313.1 or WP_187431314.1 or (WP_187431312.1 and WP_187431313.1).
- 2 H+ + Molybdate + Adenylated molybdopterin => AMP + Cu2+ + H2O + Molybdenum cofactor in the cytosol. Molybdenum cofactor synthase, encoded by WP_187429920.1 or WP_187431346.1.
- ATP + L-Cysteine + L-Glutamate => ADP + Gamma-L-Glutamyl-L-cysteine + H+ + Phosphate in the cytosol. Gamma-glutamylcysteine synthetase (EC 6.3.2.2), no gene assigned.
- ATP + Gamma-L-Glutamyl-L-cysteine + Glycine => ADP + Reduced glutathione + H+ + Phosphate in the cytosol. Glutathione synthetase (EC 6.3.2.3), encoded by WP_187428950.1.
- Formaldehyde + Reduced glutathione <=> Hydroxymethylglutathione in the cytosol. Formaldehyde glutathione ligase (spontaneous) (EC 4.4.1.22), spontaneous (no gene).
- Hydroxymethylglutathione + NAD+ <=> S-Formylglutathione + H+ + NADH in the cytosol. Formaldehyde dehydrogenase (EC 1.1.1, 1.1.1.284), encoded by WP_187429572.1.
- S-Formylglutathione + H2O => Formate + Reduced glutathione + H+ in the cytosol. S-Formylglutathione hydralase (EC 3.1.2.12), encoded by WP_187429325.1 or WP_187430831.1.
- Oxidized glutathione + H+ + NADPH <=> 2 Reduced glutathione + NADP+ in the cytosol. Glutathione oxidoreductase (EC 1.8.1.7), encoded by WP_187430228.1.
- ATP + L-Glutamate + TRNA (Glu) => AMP + L-Glutamyl-tRNA(Glu) + Diphosphate in the cytosol. Glutamyl-tRNA synthetase (EC 6.1.1.24), encoded by WP_187428976.1 or WP_187429917.1.
- L-Glutamyl-tRNA(Glu) + H+ + NADPH => L-Glutamate 1-semialdehyde + NADP+ + TRNA (Glu) in the cytosol. Glutamyl-tRNA reductase (EC 1.2.1.70), no gene assigned.
- L-Glutamate 1-semialdehyde <=> 5-Amino-4-oxopentanoate in the cytosol. Glutamate-1-semialdehyde aminotransferase (EC 5.4.3.8), no gene assigned.
- 2 5-Amino-4-oxopentanoate => H+ + 2 H2O + Porphobilinogen in the cytosol. Porphobilinogen synthase (EC 4.2.1.24), encoded by WP_187430657.1.
- H2O + 4 Porphobilinogen => Hydroxymethylbilane + 4 Ammonium in the cytosol. Hydroxymethylbilane synthase (EC 4.3.1.8), encoded by WP_187430562.1.
- Hydroxymethylbilane => H2O + Uroporphyrinogen III in the cytosol. Uroporphyrinogen-III synthase (EC 4.2.1.75), encoded by WP_187431283.1.
- 2 S-Adenosyl-L-methionine + Uroporphyrinogen III => 2 S-Adenosyl-L-homocysteine + Dihydrosirohydrochlorin + H+ in the cytosol. Uroporphyrinogen methyltransferase (EC 2.1.1.107), encoded by WP_187428084.1 or WP_187430418.1 or WP_187431283.1.
- Dihydrosirohydrochlorin + NAD+ => H+ + NADH + Sirohydrochlorin in the cytosol. Sirohydrochlorin dehydrogenase (NAD) (EC 1.3.1.76), encoded by WP_187428084.1 or WP_187430418.1 or WP_187431283.1.
- 4 H+ + Uroporphyrinogen III => 4 CO2 + Coproporphyrinogen III in the cytosol. Uroporphyrinogen decarboxylase (uroporphyrinogen III) (EC 4.1.1.37), encoded by WP_187430561.1.
- Coproporphyrinogen III + 2 H+ + O2 => 2 CO2 + 2 H2O + Protoporphyrinogen IX in the cytosol. Coproporphyrinogen oxidase (O2 required) (EC 1.3.3.3), encoded by WP_187428469.1 or WP_187429369.1 or WP_187430563.1.
- 1.5 O2 + Protoporphyrinogen IX => 3 H2O + Protoporphyrin in the cytosol. Protoporphyrinogen oxidase (aerobic) (EC 1.3.3.4), encoded by WP_187428271.1 or WP_187428474.1 or WP_187430432.1 or WP_187431114.1.
- 3 Fumarate + Protoporphyrinogen IX => Protoporphyrin + 3 Succinate in the cytosol. Protoporphyrinogen oxidase (anaerobic) (EC 1.3.3.4), encoded by WP_187431114.1.
- 2 S-Adenosyl-L-methionine + Coproporphyrinogen III => 2 CO2 + 2 5'-Deoxyadenosine + 2 L-Methionine + Protoporphyrinogen IX in the cytosol. Oxygen Independent coproporphyrinogen-III oxidase (EC 1.3.99.22), encoded by WP_187428469.1 or WP_187429369.1 or WP_187430602.1.
- L-Glutamate + 2-Oxo-3-hydroxy-4-phosphobutanoate <=> 2-Oxoglutarate + O-Phospho-4-hydroxy-L-threonine in the cytosol. O-Phospho-4-hydroxy-L-threonine:2-oxoglutarate aminotransferase (EC 2.6.1.52), no gene assigned.
- H2O + O-Phospho-4-hydroxy-L-threonine => 4-Hydroxy-L-threonine + Phosphate in the cytosol. 4-Hydroxy-L-threonine synthase (EC 4.2.3.1), encoded by WP_187429958.1.
- 4-Hydroxy-L-threonine + ATP => ADP + H+ + O-Phospho-4-hydroxy-L-threonine in the cytosol. 4-Hydroxy-L-threonine kinase (EC 2.7.1), no gene assigned.
- 2-Demethylmenaquinone 8 + S-Adenosyl-L-methionine => S-Adenosyl-L-homocysteine + H+ + Menaquinone 8 in the cytosol. S-adenosylmethione:2-demethylmenaquinone methyltransferase, encoded by WP_187431714.1.
- 5-amino-1-(5-phospho-D-ribosyl)imidazole + H2O + NAD+ => 4-Amino-2-methyl-5-phosphomethylpyrimidine + 2 Formate + 3 H+ + NADH in the cytosol. 4-amino-2-methyl-5-phosphomethylpyrimidine synthetase, no gene assigned.
- 4-Amino-2-methyl-5-phosphomethylpyrimidine + ATP => 2-Methyl-4-amino-5-hydroxymethylpyrimidine diphosphate + ADP in the cytosol. Phosphomethylpyrimidine kinase (EC 2.7.4.7), no gene assigned.
- GTP + H2O => Cyclic pyranopterin monophosphate + Diphosphate in the cytosol. Cyclic pyranopterin monophosphate synthase (EC 4.1.99.18), encoded by WP_187428766.1 and WP_187429921.1.
- D-Ribulose 5-phosphate => 3,4-dihydroxy-2-butanone 4-phosphate + Formate + H+ in the cytosol. 3,4-Dihydroxy-2-butanone-4-phosphate synthase (EC 4.1.99.12), encoded by WP_187429613.1 or WP_187431781.1.
- 4-(1-D-Ribitylamino)-5-aminouracil + 3,4-dihydroxy-2-butanone 4-phosphate => 6,7-Dimethyl-8-(1-D-ribityl)lumazine + 2 H2O + Phosphate in the cytosol. Riboflavin synthase (EC 2.5.1.78), encoded by WP_187429614.1.
- 2 6,7-Dimethyl-8-(1-D-ribityl)lumazine => 4-(1-D-Ribitylamino)-5-aminouracil + Riboflavin in the cytosol. Riboflavin synthase (EC 2.5.1.9), encoded by WP_187429612.1 or WP_187429614.1.
- ATP + Riboflavin => ADP + FMN + H+ in the cytosol. Riboflavin kinase (EC 2.7.1.26), encoded by WP_187428296.1 or WP_187430668.1.
- ATP + FMN + H+ => FAD + Diphosphate in the cytosol. FMN adenylyltransferase (EC 2.7.7.2), encoded by WP_187428296.1.
- FMN + H+ + NADH => Reduced FMN + NAD+ in the cytosol. FMN reductase (EC 1.5.1.42), encoded by WP_187428558.1.
- H+ + O-Succinylbenzoyl-CoA => 1,4-dihydroxy-2-napthoyl-CoA + H2O in the cytosol. 1,4-dihydroxy-2-napthoyl-CoA synthase, no gene assigned.
- 1,4-dihydroxy-2-napthoyl-CoA + H2O => CoA + 1,4-Dihydroxy-2-naphthoate + H+ in the cytosol. 1,4-dihydroxy-2-napthoyl-CoA thioesterase, encoded by WP_187430027.1.
- ATP + 1-deoxy-D-xylulose => ADP + 1-deoxy-D-xylulose 5-phosphate + H+ in the cytosol. 1-Deoxy-D-xylulose kinase (EC 2.7.1), encoded by WP_187428819.1.
- D-Erythrose 4-phosphate + H2O + NAD+ <=> 4-Phospho-D-erythronate + 2 H+ + NADH in the cytosol. Erythrose 4-phosphate dehydrogenase (EC 1.2.1.72), encoded by WP_187428835.1.
- 4-Phospho-D-erythronate + NAD+ <=> H+ + NADH + 2-Oxo-3-hydroxy-4-phosphobutanoate in the cytosol. Erythronate 4-phosphate (4per) dehydrogenase (EC 1.1.1.290), no gene assigned.
- ATP + GDP => AMP + H+ + Guanosine 3',5'-bis(diphosphate) in the cytosol. GDP diphosphokinase (EC 2.7.6.5), encoded by WP_187429073.1.
- H2O + Guanosine 3',5'-bis(diphosphate) => GDP + Diphosphate in the cytosol. Guanosine-3',5'-bis(diphosphate) 3'-diphosphatase (EC 3.1.7.2), encoded by WP_187429073.1.
- Reduced glutathione + H2O => Cys-Gly + L-Glutamate in the periplasm. Glutathione hydralase (periplasmic) (EC 3.4.19, 3.4.19.13), no gene assigned.
- GTP + H2O => 2-Amino-4-hydroxy-6-(erythro-1,2,3-trihydroxypropyl)dihydropteridine triphosphate + Formate + H+ in the cytosol. GTP cyclohydrolase I (EC 3.5.4.16), encoded by WP_187431154.1.
- 2-Amino-4-hydroxy-6-(erythro-1,2,3-trihydroxypropyl)dihydropteridine triphosphate + H2O => Dihydroneopterin monophosphate + H+ + Diphosphate in the cytosol. Dihydroneopterin triphosphate pyrophosphatase (EC 3.6.1.67), encoded by WP_187428434.1 or WP_187428456.1 or WP_187428579.1 or WP_187429350.1 or WP_187430601.1.
- Dihydroneopterin monophosphate + H2O => Dihydroneopterin + Phosphate in the cytosol. Dihydroneopterin monophosphate dephosphorylase (EC 3.6.1.-), encoded by WP_187428579.1 or WP_187429350.1 or WP_187430601.1.
- Dihydroneopterin <=> 6-hydroxymethyl dihydropterin + Glycolaldehyde in the cytosol. Dihydroneopterin aldolase reversible (EC 4.1.2.25), encoded by WP_187430003.1 or WP_187431162.1.
- 6-hydroxymethyl dihydropterin + ATP => 6-hydroxymethyl-dihydropterin pyrophosphate + AMP + H+ in the cytosol. 6-hydroxymethyl-dihydropterin pyrophosphokinase (EC 2.7.6.3), encoded by WP_187429162.1.
- GTP + 3 H2O => 2,5-Diamino-6-(ribosylamino)-4-(3H)-pyrimidinone 5'-phosphate + Formate + 2 H+ + Diphosphate in the cytosol. GTP cyclohydrolase II (25drapp) (EC 3.5.4.25), encoded by WP_187429613.1 or WP_187431781.1.
- 2,5-Diamino-6-(ribosylamino)-4-(3H)-pyrimidinone 5'-phosphate + H+ + H2O => 5-Amino-6-(5'-phosphoribosylamino)uracil + Ammonium in the cytosol. Diaminohydroxyphosphoribosylaminopryrimidine deaminase (25drapp) (EC 3.5.4.26), encoded by WP_187429672.1.
- 5-Amino-6-(5'-phosphoribosylamino)uracil + H+ + NADPH => 5-Amino-6-(5'-phosphoribitylamino)uracil + NADP+ in the cytosol. 5-amino-6-(5-phosphoribosylamino)uracil reductase (EC 1.1.1.193), encoded by WP_187429672.1.
- 5-Amino-6-(5'-phosphoribitylamino)uracil + H2O => 4-(1-D-Ribitylamino)-5-aminouracil + Phosphate in the cytosol. Pyrimidine phosphatase (EC 3.1.3.-), no gene assigned.
- ATP + GTP => AMP + Guanosine 3'-diphosphate 5'-triphosphate + H+ in the cytosol. GTP diphosphokinase (EC 2.7.6.5), encoded by WP_187429073.1.
- Guanosine 3'-diphosphate 5'-triphosphate + H2O => GTP + Diphosphate in the cytosol. Guanosine 3'-diphosphate 5'-triphosphate 3'-diphosphatase (EC 3.1.7.2), encoded by WP_187429073.1.
- H+ + Octanoyl-ACP (n-C8:0ACP) => Acyl carrier protein + Octanoate (protein bound) in the cytosol. Lipoyl(octanoyl) transferase, encoded by WP_187431181.1.
- 3-Methyl-2-oxobutanoate + H2O + 5,10-Methylenetetrahydrofolate => 2-Dehydropantoate + 5,6,7,8-Tetrahydrofolate in the cytosol. 3-methyl-2-oxobutanoate hydroxymethyltransferase (EC 2.1.2.11), no gene assigned.
- 2-Dehydropantoate + H+ + NADPH => NADP+ + (R)-Pantoate in the cytosol. 2-dehydropantoate 2-reductase (EC 1.1.1.169), encoded by WP_187429708.1 or WP_187431166.1.
- Beta-Alanine + ATP + (R)-Pantoate => AMP + H+ + (R)-Pantothenate + Diphosphate in the cytosol. Pantothenate synthase (EC 6.3.2.1), no gene assigned.
- ATP + (R)-Pantothenate => D-4'-Phosphopantothenate + ADP + H+ in the cytosol. Pantothenate kinase (EC 2.7.1.33), encoded by WP_187428653.1.
- D-4'-Phosphopantothenate + CTP + L-Cysteine => N-((R)-4-Phosphopantothenoyl)-L-cysteine + CMP + H+ + Diphosphate in the cytosol. Phosphopantothenate-cysteine ligase (EC 6.3.2.5), encoded by WP_187429032.1.
- N-((R)-4-Phosphopantothenoyl)-L-cysteine + H+ => CO2 + Pantetheine 4'-phosphate in the cytosol. Phosphopantothenoylcysteine decarboxylase (EC 4.1.1.36), encoded by WP_187429032.1.
- ATP + H+ + Pantetheine 4'-phosphate => Dephospho-CoA + Diphosphate in the cytosol. Pantetheine-phosphate adenylyltransferase (EC 2.7.7.3), encoded by WP_187429663.1.
- ATP + Dephospho-CoA => ADP + CoA + H+ in the cytosol. Dephospho-CoA kinase (EC 2.7.1.24), encoded by WP_187428477.1.
- H2O + NAD+ => AMP + 2 H+ + NMN in the cytosol. NAD diphosphatase (EC 3.6.1.9), encoded by WP_187430117.1 or WP_187430585.1.
- ATP + H+ + NMN => NAD+ + Diphosphate in the cytosol. Nicotinamide-nucleotide adenylyltransferase (EC 2.7.7.18), encoded by WP_187431029.1.
- ATP + NAD+ => ADP + H+ + NADP+ in the cytosol. NAD kinase (EC 2.7.1.23), encoded by WP_187429476.1.
- ATP + Deamino-NAD+ + Ammonium => AMP + H+ + NAD+ + Diphosphate in the cytosol. NAD synthase (nh3) (EC 6.3.1.5), encoded by WP_187428973.1.
- H2O + Nicotinamide => Nicotinate + Ammonium in the cytosol. Nicotinamidase (EC 3.5.1.19), encoded by WP_187428396.1.
- ATP + H2O + Nicotinate + 5-Phospho-alpha-D-ribose 1-diphosphate => ADP + Nicotinate D-ribonucleotide + Phosphate + Diphosphate in the cytosol. Nicotinic acid mononucleotide pyrophosphorylase (EC 6.3.4.21), encoded by WP_187428397.1.
- ATP + Thiamin => ADP + H+ + Thiamin monophosphate in the cytosol. Thiamine kinase (EC 2.7.1.89), no gene assigned.
- S-Adenosyl-L-methionine + NADPH + L-Tyrosine => P-Cresol + 5'-Deoxyadenosine + Dehydroglycine + H+ + L-Methionine + NADP+ in the cytosol. Tyrosine lyase (EC 4.1.99.19), no gene assigned.
- L-Aspartate + O2 => H+ + Hydrogen peroxide + Iminoaspartate in the cytosol. L-aspartate oxidase (EC 1.4.3.16), no gene assigned.
- Dihydroxyacetone phosphate + Iminoaspartate => 2 H2O + Phosphate + Quinolinate in the cytosol. Quinolinate synthase (EC 2.5.1.72), no gene assigned.
- 2 H+ + 5-Phospho-alpha-D-ribose 1-diphosphate + Quinolinate => CO2 + Nicotinate D-ribonucleotide + Diphosphate in the cytosol. Nicotinate-nucleotide diphosphorylase (carboxylating) (EC 2.4.2.19), no gene assigned.
- Chorismate => 4-Hydroxybenzoate + Pyruvate in the cytosol. Chorismate pyruvate lyase (EC 4.1.3.40), no gene assigned.

Genes: WP_187429958.1, WP_187429077.1, WP_187429277.1, WP_187429293.1, WP_187429924.1, WP_187428005.1, WP_187431714.1, WP_187429672.1, WP_187429920.1, WP_187431346.1, WP_187431312.1, WP_187431313.1, WP_187431314.1, WP_187432159.1, WP_187428766.1, WP_187429921.1, WP_187428469.1, WP_187429369.1, WP_187430563.1, WP_187430602.1, WP_187429613.1, WP_187431781.1, WP_187429318.1, WP_187431163.1, WP_187430027.1, WP_187430003.1, WP_187431162.1, WP_187429133.1, WP_187429528.1, WP_187432160.1, WP_187429070.1, WP_187429415.1, WP_187428579.1, WP_187429350.1, WP_187430601.1, WP_187428434.1, WP_187428456.1, WP_187428477.1, WP_187429708.1, WP_187431166.1, WP_187430056.1, WP_187429132.1, WP_187429536.1, WP_187428819.1, WP_187428835.1, WP_187429572.1, WP_187428446.1, WP_187428296.1, WP_187428558.1, WP_187429073.1, WP_187428976.1, WP_187429917.1, WP_187428142.1, WP_187430228.1, WP_187428950.1, WP_187431154.1, WP_187431044.1, WP_187430562.1, WP_187429162.1, WP_187431654.1, WP_187430176.1, WP_187430649.1, WP_187430426.1, WP_187428115.1, WP_187431181.1, WP_187431881.1, WP_187431607.1, WP_187431874.1, WP_187431873.1, WP_187431048.1, WP_187431325.1, WP_187431047.1, WP_187430117.1, WP_187430585.1, WP_187429476.1, WP_187428973.1, WP_187428397.1, WP_187431029.1, WP_187428396.1, WP_187431713.1, WP_187429946.1, WP_187430381.1, WP_187429075.1, WP_187428653.1, WP_187430657.1, WP_187429032.1, WP_187428271.1, WP_187428474.1, WP_187430432.1, WP_187431114.1, WP_187429663.1, WP_187430668.1, WP_187429614.1, WP_187429612.1, WP_187430108.1, WP_187430651.1, WP_187430652.1, WP_187430655.1, WP_187430663.1, WP_187429325.1, WP_187430831.1, WP_187428084.1, WP_187430418.1, WP_187431283.1, WP_187429046.1, WP_187429357.1, WP_187428956.1, WP_187430619.1, WP_187430118.1, WP_187430561.1